Cardiolipin Biosynthesis CL(a-13:0/i-18:0/i-17:0/i-24:0) (SMP0047404, PW048310)

Organism: Homo sapiens
Category: Disease

Description
Cardiolipin (CL) is an important component of the inner mitochondrial membrane where it constitutes about 20% of the total lipid composition. It is essential for the optimal function of numerous enzymes that are involved in mitochondrial energy metabolism. (Wikipedia) Cardiolipin biosynthesis occurs mainly in the mitochondria, but there also exists an alternative synthesis route for CDP-diacylglycerol that takes place in the endoplasmic reticulum. This second route may supplement this pathway. All membrane-localized enzymes are coloured dark green in the image. First, dihydroxyacetone phosphate (or glycerone phosphate) from glycolysis is used by the cytosolic enzyme glycerol-3-phosphate dehydrogenase [NAD(+)] to synthesize sn-glycerol 3-phosphate. Second, the mitochondrial outer membrane enzyme glycerol-3-phosphate acyltransferase esterifies an acyl-group to the sn-1 position of sn-glycerol 3-phosphate to form 1-acyl-sn-glycerol 3-phosphate (lysophosphatidic acid or LPA). Third, the enzyme 1-acyl-sn-glycerol-3-phosphate acyltransferase converts LPA into phosphatidic acid (PA or 1,2-diacyl-sn-glycerol 3-phosphate) by esterifying an acyl-group to the sn-2 position of the glycerol backbone. PA is then transferred to the inner mitochondrial membrane to continue cardiolipin synthesis. Fourth, magnesium-dependent phosphatidate cytidylyltransferase catalyzes the conversion of PA into CDP-diacylglycerol. Fifth, CDP-diacylglycerol--glycerol-3-phosphate 3-phosphatidyltransferase synthesizes phosphatidylglycerophosphate (PGP). Sixth, phosphatidylglycerophosphatase and protein-tyrosine phosphatase dephosphorylates PGP to form phosphatidylglycerol (PG). Last, cardiolipin synthase catalyzes the synthesis of cardiolipin by transferring a phosphatidyl group from a second CDP-diacylglycerol to PG. It requires a divalent metal cation cofactor. Newly synthesized cardiolipins undergo remodeling, a process carried out by the enzyme tafazzin. A mutated tafazzin gene disrupts this post-synthetic remodeling and causes Barth syndrome (BTHS), an X-linked human disease (PMID: 16973164). BTHS patients seem to lack acyl specificity and consequently, many potential cardiolipin species can exist (PMID: 16226238).

Proteins
Phosphatidate cytidylyltransferase 2 (CDS2, O95674); Cardiolipin synthase (CRLS1, Q9UJA2); CDP-diacylglycerol--glycerol-3-phosphate 3-phosphatidyltransferase, mitochondrial (PGS1, Q32NB8); Glycerol-3-phosphate acyltransferase 1, mitochondrial (GPAM, Q9HCL2); Glycerol-3-phosphate dehydrogenase [NAD(+)], cytoplasmic (GPD1, P21695); Phosphatidylglycerophosphatase and protein-tyrosine phosphatase 1 (PTPMT1, Q8WUK0); 1-acyl-sn-glycerol-3-phosphate acyltransferase epsilon (AGPAT5, Q9NUQ2)

Metabolites
Anteisotridecanoyl-CoA; CDP-DG(a-13:0/i-18:0); CDP-DG(i-17:0/i-24:0); CL(a-13:0/i-18:0/i-17:0/i-24:0); Coenzyme A; Cytidine monophosphate; Cytidine triphosphate; Dihydroxyacetone phosphate; Glycerol 3-phosphate; Hydrogen Ion; Isooctadecanoyl-CoA; LPA(a-13:0/0:0); NAD; NADH; PA(a-13:0/i-18:0); PG(a-13:0/i-18:0); PGP(a-13:0/i-18:0); Phosphate; Pyrophosphate; Water

Steps
1. NADH + Dihydroxyacetone phosphate + Hydrogen Ion => NAD + Glycerol 3-phosphate; catalyst: Glycerol-3-phosphate dehydrogenase [NAD(+)], cytoplasmic (GPD1)
2. Anteisotridecanoyl-CoA + Glycerol 3-phosphate => Coenzyme A + LPA(a-13:0/0:0); catalyst: Glycerol-3-phosphate acyltransferase 1, mitochondrial (GPAM)
3. Isooctadecanoyl-CoA + LPA(a-13:0/0:0) => Coenzyme A + PA(a-13:0/i-18:0); catalyst: 1-acyl-sn-glycerol-3-phosphate acyltransferase epsilon (AGPAT5)
4. Cytidine triphosphate + PA(a-13:0/i-18:0) => CDP-DG(a-13:0/i-18:0) + Pyrophosphate; catalyst: Phosphatidate cytidylyltransferase 2 (CDS2); EC 2.7.7.41
5. CDP-DG(a-13:0/i-18:0) + Glycerol 3-phosphate => Cytidine monophosphate + PGP(a-13:0/i-18:0); catalyst: CDP-diacylglycerol--glycerol-3-phosphate 3-phosphatidyltransferase, mitochondrial (PGS1); EC 2.7.8.5
6. Water + PGP(a-13:0/i-18:0) => PG(a-13:0/i-18:0) + Phosphate; catalyst: Phosphatidylglycerophosphatase and protein-tyrosine phosphatase 1 (PTPMT1)
7. PG(a-13:0/i-18:0) + CDP-DG(i-17:0/i-24:0) => Cytidine monophosphate + CL(a-13:0/i-18:0/i-17:0/i-24:0); catalyst: Cardiolipin synthase (CRLS1)

Linked pathways
Glycolysis via Dihydroxyacetone phosphate

References
PMID 16678169, PMID 21173190, PMID 22409430, PMID 18238778, PMID 16460752, PMID 24549054, PMID 7772607, PMID 14702039, PMID 17974005